Glycolysis / Gluconeogenesis in Corynebacterium falsenii DSM 44353
Subsystem of KBase model GCF_000525655.1, a genome-scale metabolic model of Corynebacterium falsenii DSM 44353. It holds 17 reactions and 20 genes.
The model file names no subsystems; reactions are grouped by the subsystem or pathway that their identifiers have in BiGG, VMH, KEGG or MetaCyc, so a group may be only a fragment of its pathway.

1. GTP:oxaloacetate carboxy-lyase (adding GTP;phosphoenolpyruvate-forming), EC 4.1.1.32
   Oxaloacetate + GTP → CO2 + GDP + Phosphoenolpyruvate  (cytosol)
   Genes: BI88_RS00910

2. ATP:pyruvate 2-O-phosphotransferase, EC 2.7.1.40
   ATP + Pyruvate ⇌ ADP + Phosphoenolpyruvate + H+  (cytosol)
   Genes: BI88_RS04555

3. 2-phospho-D-glycerate hydro-lyase (phosphoenolpyruvate-forming), EC 4.2.1.11
   2-Phospho-D-glycerate ⇌ H2O + Phosphoenolpyruvate  (cytosol)
   Genes: BI88_RS08155

4. (S)-Lactate:NAD+ oxidoreductase, EC 1.1.1.27
   NAD + L-Lactate ⇌ NADH + Pyruvate + H+  (cytosol)
   Genes: BI88_RS09100 and BI88_RS00720

5. pyruvate:thiamin diphosphate acetaldehydetransferase (decarboxylating), EC 1.2.4.1, 2.2.1.6, 4.1.1.1
   Pyruvate + TPP + H+ → CO2 + 2-Hydroxyethyl-ThPP  (cytosol)
   Genes: BI88_RS08560 or (BI88_RS06880 and BI88_RS06885) or BI88_RS03905

6. 2-(alpha-Hydroxyethyl)thiamine diphosphate:lipoamide, EC 1.2.4.1
   Lipoamide + 2-Hydroxyethyl-ThPP ⇌ TPP + S-Acetyldihydrolipoamide  (cytosol)
   Genes: BI88_RS03905

7. rxn00544, EC 4.1.1.1
   TPP + Acetaldehyde ⇌ 2-Hydroxyethyl-ThPP  (cytosol)
   Genes: BI88_RS08560

8. 2-Phospho-D-glycerate 2,3-phosphomutase, EC 5.4.2.1, 5.4.2.11, 5.4.2.12
   2-Phospho-D-glycerate ⇌ 3-Phosphoglycerate  (cytosol)
   Genes: BI88_RS10410

9. ATP:3-phospho-D-glycerate 1-phosphotransferase, EC 2.7.2.3
   ATP + 3-Phosphoglycerate ⇌ ADP + 1,3-Bisphospho-D-glycerate  (cytosol)
   Genes: BI88_RS05460

10. D-Glyceraldehyde-3-phosphate:NAD+ oxidoreductase(phosphorylating), EC 1.2.1.12, 1.2.1.59
   NAD + Phosphate + Glyceraldehyde3-phosphate ⇌ NADH + H+ + 1,3-Bisphospho-D-glycerate  (cytosol)
   Genes: BI88_RS05465

11. D-Glyceraldehyde-3-phosphate:NADP+ oxidoreductase(phosphorylating), EC 1.2.1.13, 1.2.1.59
   NADPH + H+ + 1,3-Bisphospho-D-glycerate → NADP + Phosphate + Glyceraldehyde3-phosphate  (cytosol)
   Genes: BI88_RS04945

12. D-glyceraldehyde-3-phosphate aldose-ketose-isomerase, EC 5.3.1.1
   Glyceraldehyde3-phosphate ⇌ Glycerone-phosphate  (cytosol)
   Genes: BI88_RS05455

13. Ethanol:NAD+ oxidoreductase, EC 1.1.1.1, 1.1.1.71
   NAD + Ethanol ⇌ NADH + H+ + Acetaldehyde  (cytosol)
   Genes: BI88_RS11305

14. Acetaldehyde:NAD+ oxidoreductase, EC 1.2.1.3, 1.2.1.5
   H2O + NAD + Acetaldehyde → NADH + Acetate + 2 H+  (cytosol)
   Genes: BI88_RS06795 and BI88_RS08010 and BI88_RS01165

15. alpha-D-Glucose 1-phosphate 1,6-phosphomutase, EC 5.4.2.2, 5.4.2.5
   Glucose-1-phosphate ⇌ D-glucose-6-phosphate  (cytosol)
   Genes: BI88_RS02740

16. alpha-D-Glucose 6-phosphate ketol-isomerase, EC 5.1.3.15, 5.3.1.9
   D-glucose-6-phosphate ⇌ beta-D-Glucose 6-phosphate  (cytosol)
   Genes: BI88_RS02620

17. beta-D-Glucose 6-phosphate ketol-isomerase, EC 5.3.1.9
   beta-D-Glucose 6-phosphate ⇌ D-fructose-6-phosphate  (cytosol)
   Genes: BI88_RS02620